One subsystem of Model Exported from COBRA Toolbox (emilpaulitz/PCM), a genome-scale metabolic model of an organism or community that the file does not name: 7 reactions and 7 genes.

reaction | equation | compartment | EC | gene rule | PMID
APS reductase | 2 Glutathione + Adenosine 5-phosphosulfate + 1.40407 prot_G00409 => Adenosine 5-monophosphate + 2 H+, proton + Sulfite + Glutathione disulfide | chloroplast | 1.8.4.9 | ATSus_1_1G54850 | -
ATP sulfurylase | Adenosine 5-triphosphate + H+, proton + Sulfate + 5.67206 prot_G00831 => Diphosphate, Pyrophosphate + Adenosine 5-phosphosulfate | chloroplast | 2.7.7.4 | ATSus_1_3G32120 | -
APS reductase | 2 Glutathione + Adenosine 5-phosphosulfate + 1.43155 prot_G01177 => Adenosine 5-monophosphate + 2 H+, proton + Sulfite + Glutathione disulfide | chloroplast | 1.8.4.9 | ATSus_1_4G14730 | -
ATP sulfurylase | Adenosine 5-triphosphate + H+, proton + Sulfate + 5.7425 prot_G00973 => Diphosphate, Pyrophosphate + Adenosine 5-phosphosulfate | chloroplast | 2.7.7.4 | ATSus_1_4G21800 | -
APS reductase | 2 Glutathione + Adenosine 5-phosphosulfate + 1.40251 prot_G00992 => Adenosine 5-monophosphate + 2 H+, proton + Sulfite + Glutathione disulfide | chloroplast | 1.8.4.9 | ATSus_1_4G29160 | -
ATP sulfurylase | Adenosine 5-triphosphate + H+, proton + Sulfate + 5.76619 prot_G01261 => Diphosphate, Pyrophosphate + Adenosine 5-phosphosulfate | chloroplast | 2.7.7.4 | ATSus_1_5G42900 | -
SO3 reductase | 7 H+, proton + Sulfite + 6 Reduced ferredoxin + 1.84182 prot_G01337 => 3 H2O, water + 6 Oxidized ferredoxin + Hydrosulfide | chloroplast | 1.8.7.1 | ATSus_1_5G13400 | -

Subsystem: sulfur assimilation